A KEGG organism pathway
Organism: Mycobacterium tuberculosis UT205 (Prokaryotes > Bacteria > Actinomycetota > Mycobacterium)
Genes are placed on KEGG's reference pathway by orthology. The organism may not use every step.

Reaction sequence 1:
Step 1: Nitrate => Nitrite. Nitrite + Acceptor + H2O <=> Nitrate + Reduced acceptor (R00798, EC 1.7.99.-). Catalysed by nitrate reductase / nitrite oxidoreductase, alpha subunit: narG (UDA_1161), narX (UDA_1736c); nitrate reductase / nitrite oxidoreductase, beta subunit: narH (UDA_1162); nitrate reductase gamma subunit: narI (UDA_1164). Alternatively: Nitrate + Hydroquinone <=> Nitrite + Quinone + H2O (R09497, EC 1.7.5.1). Catalysed by nitrate reductase / nitrite oxidoreductase, alpha subunit: narG, narX; nitrate reductase / nitrite oxidoreductase, beta subunit: narH; nitrate reductase gamma subunit: narI.
Step 2: Nitrite => Ammonia. Ammonia + 3 NAD+ + 2 H2O <=> Nitrite + 3 NADH + 3 H+ (R00787, EC 1.7.1.15). Catalysed by nitrite reductase (NADH) large subunit: nirB (UDA_0252); nitrite reductase (NADH) small subunit: nirD (UDA_0253).

Name of this pathway: Nitrogen cycle - Mycobacterium tuberculosis UT205
KEGG pathway mtd01310
Class: Pathway map

Modules complete in this genome:
* Dissimilatory nitrate reduction, nitrate => ammonia (M00530)
